adenosine nucleotides degradation I in Collinsella aerofaciens ATCC 25986
Subsystem of Generated by homology with MetaCyc database (JunGeng/Microbiota-D3), a genome-scale metabolic model of Collinsella aerofaciens ATCC 25986. It holds 3 reactions and 2 genes.

reaction | equation | compartment | EC | gene rule | PMID
inosine nucleosidase | inosine + H2O -> D-Ribose + hypoxanthine | system | 3.2.2.2 | WP_040360129.1 | -
IMP dehydrogenase;inosine-5'-monophosphate dehydrogenase;inosine 5'-monophosphate dehydrogenase | IMP + NAD+ + H2O <-> NADH + H+ + XMP | system | 1.1.1.205 | GXM19_RS02030 [WP_006234046.1] | -
xanthosine nucleosidase | H2O + xanthosine -> D-Ribose + xanthine | system | 3.2.2.1 | WP_040360129.1 | -

Genes: WP_040360129.1, GXM19_RS02030